One subsystem of Carnobacterium_maltaromaticum_A42_bc86_testmultiplegenomes (TheMEMOLab/SalmonMicrobialGenomeAtlas_SMGA), a genome-scale metabolic model of Carnobacterium maltaromaticum: 75 reactions and 85 genes.
The model file names no subsystems; reactions are grouped by the subsystem or pathway that their identifiers have in BiGG, VMH, KEGG or MetaCyc, so a group may be only a fragment of its pathway.

1. ATP diphosphohydrolase diphosphate forming, EC 3.6.1.8
   ATP + H2O => 2 H+ + Diphosphate + AMP  (cytosol)
   Genes: Carnobacterium_maltaromaticum_A42_bc86__testmultiplegenomes.RAST.CDS.630

2. ATP diphosphate lyase cyclizing 3 5 cyclic AMP forming, EC 4.6.1.1
   ATP => H+ + Diphosphate + CAMP  (cytosol)
   Genes: Carnobacterium_maltaromaticum_A42_bc86__testmultiplegenomes.RAST.CDS.2978

3. ATP AMP phosphotransferase, EC 2.7.4.3
   ATP + H+ + AMP <=> 2 ADP  (cytosol)
   Genes: Carnobacterium_maltaromaticum_A42_bc86__testmultiplegenomes.RAST.CDS.4284 or Carnobacterium_maltaromaticum_A42_bc86__testmultiplegenomes.RAST.CDS.4283

4. ATP carbamate phosphotransferase, EC 2.7.2.2
   ATP + CO2 + Ammonium <=> ADP + 2 H+ + Carbamoyl phosphate  (cytosol)
   Genes: Carnobacterium_maltaromaticum_A42_bc86__testmultiplegenomes.RAST.CDS.2183 or Carnobacterium_maltaromaticum_A42_bc86__testmultiplegenomes.RAST.CDS.2184 or Carnobacterium_maltaromaticum_A42_bc86__testmultiplegenomes.RAST.CDS.353 or Carnobacterium_maltaromaticum_A42_bc86__testmultiplegenomes.RAST.CDS.352

5. Adenosine 5 monophosphate phosphohydrolase, EC 3.1.3.5
   H2O + AMP => Phosphate + Adenosine  (cytosol)
   Genes: Carnobacterium_maltaromaticum_A42_bc86__testmultiplegenomes.RAST.CDS.234 or Carnobacterium_maltaromaticum_A42_bc86__testmultiplegenomes.RAST.CDS.237 or Carnobacterium_maltaromaticum_A42_bc86__testmultiplegenomes.RAST.CDS.236 or Carnobacterium_maltaromaticum_A42_bc86__testmultiplegenomes.RAST.CDS.4449 or Carnobacterium_maltaromaticum_A42_bc86__testmultiplegenomes.RAST.CDS.4450 or Carnobacterium_maltaromaticum_A42_bc86__testmultiplegenomes.RAST.CDS.235

6. Adenosine ribohydrolase, EC 3.2.2.1, 3.2.2.7, 3.2.2.8
   H2O + Adenosine <=> Adenine + D-Ribose  (cytosol)
   Genes: Carnobacterium_maltaromaticum_A42_bc86__testmultiplegenomes.RAST.CDS.1657 or Carnobacterium_maltaromaticum_A42_bc86__testmultiplegenomes.RAST.CDS.1658

7. AMP diphosphate phospho D ribosyltransferase, EC 2.4.2.7, 2.4.2.8
   5-Phospho-alpha-D-ribose 1-diphosphate + Adenine => H+ + Diphosphate + AMP  (cytosol)
   Genes: Carnobacterium_maltaromaticum_A42_bc86__testmultiplegenomes.RAST.CDS.2468

8. Adenine aminohydrolase, EC 3.5.4.2
   H2O + H+ + Adenine => Ammonium + Hypoxanthine  (cytosol)
   Genes: Carnobacterium_maltaromaticum_A42_bc86__testmultiplegenomes.RAST.CDS.4405 or Carnobacterium_maltaromaticum_A42_bc86__testmultiplegenomes.RAST.CDS.4404

9. IMP diphosphate phospho D ribosyltransferase, EC 2.4.2.8
   5-Phospho-alpha-D-ribose 1-diphosphate + Hypoxanthine => H+ + Diphosphate + IMP  (cytosol)
   Genes: Carnobacterium_maltaromaticum_A42_bc86__testmultiplegenomes.RAST.CDS.77 or Carnobacterium_maltaromaticum_A42_bc86__testmultiplegenomes.RAST.CDS.636 or Carnobacterium_maltaromaticum_A42_bc86__testmultiplegenomes.RAST.CDS.635

10. Inosine 5 monophosphate phosphohydrolase, EC 3.1.3.5, 3.1.3.99
   H2O + IMP => Phosphate + Inosine  (cytosol)
   Genes: Carnobacterium_maltaromaticum_A42_bc86__testmultiplegenomes.RAST.CDS.236 or Carnobacterium_maltaromaticum_A42_bc86__testmultiplegenomes.RAST.CDS.4449 or Carnobacterium_maltaromaticum_A42_bc86__testmultiplegenomes.RAST.CDS.4450 or Carnobacterium_maltaromaticum_A42_bc86__testmultiplegenomes.RAST.CDS.235 or Carnobacterium_maltaromaticum_A42_bc86__testmultiplegenomes.RAST.CDS.234 or Carnobacterium_maltaromaticum_A42_bc86__testmultiplegenomes.RAST.CDS.237

11. Inosine ribohydrolase, EC 3.2.2.1, 3.2.2.2, 3.2.2.8
   H2O + Inosine <=> D-Ribose + Hypoxanthine  (cytosol)
   Genes: Carnobacterium_maltaromaticum_A42_bc86__testmultiplegenomes.RAST.CDS.1657 or Carnobacterium_maltaromaticum_A42_bc86__testmultiplegenomes.RAST.CDS.1658

12. inosine phosphate alpha D ribosyltransferase, EC 2.4.2.1, 2.4.2.15
   Phosphate + Inosine <=> Alpha-D-Ribose 1-phosphate + Hypoxanthine  (cytosol)
   Genes: Carnobacterium_maltaromaticum_A42_bc86__testmultiplegenomes.RAST.CDS.2045 or Carnobacterium_maltaromaticum_A42_bc86__testmultiplegenomes.RAST.CDS.3464 or Carnobacterium_maltaromaticum_A42_bc86__testmultiplegenomes.RAST.CDS.1958

13. Deoxyinosine orthophosphate ribosyltransferase, EC 2.4.2.1, 2.4.2.4
   Phosphate + Deoxyinosine <=> Hypoxanthine + 2-Deoxy-D-ribose 1-phosphate  (cytosol)
   Genes: Carnobacterium_maltaromaticum_A42_bc86__testmultiplegenomes.RAST.CDS.1958 or Carnobacterium_maltaromaticum_A42_bc86__testmultiplegenomes.RAST.CDS.3464 or Carnobacterium_maltaromaticum_A42_bc86__testmultiplegenomes.RAST.CDS.2045

14. Deoxyguanosine orthophosphate ribosyltransferase, EC 2.4.2.1, 2.4.2.4
   Phosphate + Deoxyguanosine <=> Guanine + 2-Deoxy-D-ribose 1-phosphate  (cytosol)
   Genes: Carnobacterium_maltaromaticum_A42_bc86__testmultiplegenomes.RAST.CDS.2045 or Carnobacterium_maltaromaticum_A42_bc86__testmultiplegenomes.RAST.CDS.3464 or Carnobacterium_maltaromaticum_A42_bc86__testmultiplegenomes.RAST.CDS.1958

15. Deoxyadenosine orthophosphate ribosyltransferase, EC 2.4.2.1
   Phosphate + Deoxyadenosine <=> Adenine + 2-Deoxy-D-ribose 1-phosphate  (cytosol)
   Genes: Carnobacterium_maltaromaticum_A42_bc86__testmultiplegenomes.RAST.CDS.3464 or Carnobacterium_maltaromaticum_A42_bc86__testmultiplegenomes.RAST.CDS.1958 or Carnobacterium_maltaromaticum_A42_bc86__testmultiplegenomes.RAST.CDS.2045

16. Adenosine phosphate alpha D ribosyltransferase, EC 2.4.2.1
   Phosphate + Adenosine <=> Adenine + Alpha-D-Ribose 1-phosphate  (cytosol)
   Genes: Carnobacterium_maltaromaticum_A42_bc86__testmultiplegenomes.RAST.CDS.2045 or Carnobacterium_maltaromaticum_A42_bc86__testmultiplegenomes.RAST.CDS.3464 or Carnobacterium_maltaromaticum_A42_bc86__testmultiplegenomes.RAST.CDS.1958

17. guanosine phosphate alpha D ribosyltransferase, EC 2.4.2.1, 2.4.2.15
   Phosphate + Guanosine <=> Alpha-D-Ribose 1-phosphate + Guanine  (cytosol)
   Genes: Carnobacterium_maltaromaticum_A42_bc86__testmultiplegenomes.RAST.CDS.1958 or Carnobacterium_maltaromaticum_A42_bc86__testmultiplegenomes.RAST.CDS.3464 or Carnobacterium_maltaromaticum_A42_bc86__testmultiplegenomes.RAST.CDS.2045

18. GMP diphosphate 5 phospho alpha D ribosyltransferase, EC 2.4.2.22, 2.4.2.7, 2.4.2.8
   5-Phospho-alpha-D-ribose 1-diphosphate + Guanine => H+ + Diphosphate + GMP  (cytosol)
   Genes: Carnobacterium_maltaromaticum_A42_bc86__testmultiplegenomes.RAST.CDS.635 or Carnobacterium_maltaromaticum_A42_bc86__testmultiplegenomes.RAST.CDS.636 or Carnobacterium_maltaromaticum_A42_bc86__testmultiplegenomes.RAST.CDS.77

19. ATP GMP phosphotransferase, EC 2.7.4.8
   ATP + H+ + GMP <=> ADP + GDP  (cytosol)
   Genes: Carnobacterium_maltaromaticum_A42_bc86__testmultiplegenomes.RAST.CDS.1867

20. Guanosine 5 monophosphate phosphohydrolase, EC 3.1.3.5
   H2O + GMP => Phosphate + Guanosine  (cytosol)
   Genes: Carnobacterium_maltaromaticum_A42_bc86__testmultiplegenomes.RAST.CDS.4449 or Carnobacterium_maltaromaticum_A42_bc86__testmultiplegenomes.RAST.CDS.236 or Carnobacterium_maltaromaticum_A42_bc86__testmultiplegenomes.RAST.CDS.235 or Carnobacterium_maltaromaticum_A42_bc86__testmultiplegenomes.RAST.CDS.4450 or Carnobacterium_maltaromaticum_A42_bc86__testmultiplegenomes.RAST.CDS.234 or Carnobacterium_maltaromaticum_A42_bc86__testmultiplegenomes.RAST.CDS.237

21. Guanosine ribohydrolase, EC 3.2.2.1, 3.2.2.8
   H2O + Guanosine <=> D-Ribose + Guanine  (cytosol)
   Genes: Carnobacterium_maltaromaticum_A42_bc86__testmultiplegenomes.RAST.CDS.1658 or Carnobacterium_maltaromaticum_A42_bc86__testmultiplegenomes.RAST.CDS.1657

22. Xanthosine ribohydrolase, EC 3.2.2.1, 3.2.2.8
   H2O + Xanthosine <=> D-Ribose + Xanthine  (cytosol)
   Genes: Carnobacterium_maltaromaticum_A42_bc86__testmultiplegenomes.RAST.CDS.1657 or Carnobacterium_maltaromaticum_A42_bc86__testmultiplegenomes.RAST.CDS.1658

23. XMP pyrophosphate phosphoribosyltransferase, EC 2.4.2.22, 2.4.2.8
   5-Phospho-alpha-D-ribose 1-diphosphate + Xanthine => H+ + Diphosphate + Xanthosine 5'-phosphate  (cytosol)
   Genes: Carnobacterium_maltaromaticum_A42_bc86__testmultiplegenomes.RAST.CDS.1121

24. IMP NAD plus oxidoreductase, EC 1.1.1.205
   H2O + NAD+ + IMP <=> H+ + NADH + Xanthosine 5'-phosphate  (cytosol)
   Genes: Carnobacterium_maltaromaticum_A42_bc86__testmultiplegenomes.RAST.CDS.250 or Carnobacterium_maltaromaticum_A42_bc86__testmultiplegenomes.RAST.CDS.251

25. Xanthosine 5 phosphate L glutamine amido ligase AMP forming, EC 6.3.5.2
   ATP + H2O + L-Glutamine + Xanthosine 5'-phosphate => 3 H+ + Diphosphate + AMP + L-Glutamate + GMP  (cytosol)
   Genes: Carnobacterium_maltaromaticum_A42_bc86__testmultiplegenomes.RAST.CDS.3605 or Carnobacterium_maltaromaticum_A42_bc86__testmultiplegenomes.RAST.CDS.3605

26. Xanthosine 5 phosphate phosphohydrolase, EC 3.1.3.5
   H2O + Xanthosine 5'-phosphate => Phosphate + Xanthosine  (cytosol)
   Genes: Carnobacterium_maltaromaticum_A42_bc86__testmultiplegenomes.RAST.CDS.234 or Carnobacterium_maltaromaticum_A42_bc86__testmultiplegenomes.RAST.CDS.237 or Carnobacterium_maltaromaticum_A42_bc86__testmultiplegenomes.RAST.CDS.236 or Carnobacterium_maltaromaticum_A42_bc86__testmultiplegenomes.RAST.CDS.4449 or Carnobacterium_maltaromaticum_A42_bc86__testmultiplegenomes.RAST.CDS.235 or Carnobacterium_maltaromaticum_A42_bc86__testmultiplegenomes.RAST.CDS.4450

27. Xanthosine orthophosphate ribosyltransferase, EC 2.4.2.-, 2.4.2.1
   Phosphate + Xanthosine <=> Alpha-D-Ribose 1-phosphate + Xanthine  (cytosol)
   Genes: Carnobacterium_maltaromaticum_A42_bc86__testmultiplegenomes.RAST.CDS.3464 or Carnobacterium_maltaromaticum_A42_bc86__testmultiplegenomes.RAST.CDS.1958 or Carnobacterium_maltaromaticum_A42_bc86__testmultiplegenomes.RAST.CDS.2045

28. IMP 1 2 hydrolase decyclizing, EC 2.1.2.3, 3.5.4.10
   H2O + IMP <=> 5-Formamido-1-(5-phospho-D-ribosyl)imidazole-4-carboxamide  (cytosol)
   Genes: Carnobacterium_maltaromaticum_A42_bc86__testmultiplegenomes.RAST.CDS.3194 or Carnobacterium_maltaromaticum_A42_bc86__testmultiplegenomes.RAST.CDS.3193 or Carnobacterium_maltaromaticum_A42_bc86__testmultiplegenomes.RAST.CDS.3195

29. 10 Formyltetrahydrofolate 5 phosphoribosyl 5 amino 4 imidazolecarboxamide formyltransferase, EC 2.1.2.3
   10-Formyltetrahydrofolate + 5-Amino-1-(5-Phospho-D-ribosyl)imidazole-4-carboxamide <=> 5,6,7,8-Tetrahydrofolate + 5-Formamido-1-(5-phospho-D-ribosyl)imidazole-4-carboxamide  (cytosol)
   Genes: Carnobacterium_maltaromaticum_A42_bc86__testmultiplegenomes.RAST.CDS.3194 or Carnobacterium_maltaromaticum_A42_bc86__testmultiplegenomes.RAST.CDS.3195 or Carnobacterium_maltaromaticum_A42_bc86__testmultiplegenomes.RAST.CDS.3193

30. 10 Formyltetrahydrofolate 5 phosphoribosylglycinamide formyltransferase, EC 2.1.2.2
   10-Formyltetrahydrofolate + N1-(5-Phospho-D-ribosyl)glycinamide <=> H+ + 5,6,7,8-Tetrahydrofolate + N2-Formyl-N1-(5-phospho-D-ribosyl)glycinamide  (cytosol)
   Genes: Carnobacterium_maltaromaticum_A42_bc86__testmultiplegenomes.RAST.CDS.3196

31. 5 Phosphoribosylformylglycinamide L glutamine amido ligase ADP forming, EC 6.3.5.3
   ATP + H2O + L-Glutamine + N2-Formyl-N1-(5-phospho-D-ribosyl)glycinamide => ADP + Phosphate + H+ + L-Glutamate + 2-(Formamido)-N1-(5-phospho-D-ribosyl)acetamidine  (cytosol)
   Genes: Carnobacterium_maltaromaticum_A42_bc86__testmultiplegenomes.RAST.CDS.3201 and Carnobacterium_maltaromaticum_A42_bc86__testmultiplegenomes.RAST.CDS.3202 and (Carnobacterium_maltaromaticum_A42_bc86__testmultiplegenomes.RAST.CDS.3200 or Carnobacterium_maltaromaticum_A42_bc86__testmultiplegenomes.RAST.CDS.3199)

32. 2 Formamido N1 5 phosphoribosylacetamidine cyclo ligase ADP forming, EC 6.3.3.1
   ATP + 2-(Formamido)-N1-(5-phospho-D-ribosyl)acetamidine => ADP + Phosphate + H+ + 5-amino-1-(5-phospho-D-ribosyl)imidazole  (cytosol)
   Genes: Carnobacterium_maltaromaticum_A42_bc86__testmultiplegenomes.RAST.CDS.3197

33. 5 amino 1 5 phospho D ribosylimidazole carbon dioxide ligase ADP forming, EC 6.3.4.18
   ATP + Bicarbonate + 5-amino-1-(5-phospho-D-ribosyl)imidazole => ADP + Phosphate + H+ + 5-phosphoribosyl-5-carboxyaminoimidazole  (cytosol)
   Genes: Carnobacterium_maltaromaticum_A42_bc86__testmultiplegenomes.RAST.CDS.1127 or Carnobacterium_maltaromaticum_A42_bc86__testmultiplegenomes.RAST.CDS.1128

34. 5 carboxyamino 1 5 phospho D ribosylimidazole carboxymutase, EC 5.4.99.18
   5-phosphoribosyl-5-carboxyaminoimidazole <=> 5-amino-1-(5-phospho-D-ribosyl)imidazole-4-carboxylate  (cytosol)
   Genes: Carnobacterium_maltaromaticum_A42_bc86__testmultiplegenomes.RAST.CDS.1126

35. 1 5 Phosphoribosyl 5 amino 4 carboxyimidazole L aspartate ligase ADP forming, EC 6.3.2.6
   ATP + L-Aspartate + 5-amino-1-(5-phospho-D-ribosyl)imidazole-4-carboxylate => ADP + Phosphate + H+ + (S)-2-[5-Amino-1-(5-phospho-D-ribosyl)imidazole-4-carboxamido]succinate  (cytosol)
   Genes: Carnobacterium_maltaromaticum_A42_bc86__testmultiplegenomes.RAST.CDS.3203

36. 1 5 Phosphoribosyl 5 amino 4 N succinocarboxamide imidazole AMP lyase, EC 4.3.2.2
   (S)-2-[5-Amino-1-(5-phospho-D-ribosyl)imidazole-4-carboxamido]succinate <=> H+ + Fumarate + 5-Amino-1-(5-Phospho-D-ribosyl)imidazole-4-carboxamide  (cytosol)
   Genes: Carnobacterium_maltaromaticum_A42_bc86__testmultiplegenomes.RAST.CDS.1129

37. 1 5 Phosphoribosyl 5 amino 4 imidazolecarboxamide pyrophosphate phosphoribosyltransferase, EC 2.4.2.7
   H+ + Diphosphate + 5-Amino-1-(5-Phospho-D-ribosyl)imidazole-4-carboxamide <=> 5-Phospho-alpha-D-ribose 1-diphosphate + 5a4icamide  (cytosol)
   Genes: Carnobacterium_maltaromaticum_A42_bc86__testmultiplegenomes.RAST.CDS.2468

38. 5 phosphoribosylamine diphosphate phospho alpha D ribosyltransferase glutamate amidating, EC 2.4.2.14
   H2O + 5-Phospho-alpha-D-ribose 1-diphosphate + L-Glutamine => H+ + Diphosphate + L-Glutamate + 5-Phospho-beta-D-ribosylamine  (cytosol)
   Genes: Carnobacterium_maltaromaticum_A42_bc86__testmultiplegenomes.RAST.CDS.3198

39. 5 Phospho D ribosylamine glycine ligase ADP forming, EC 6.3.4.13
   ATP + Glycine + 5-Phospho-beta-D-ribosylamine => ADP + Phosphate + H+ + N1-(5-Phospho-D-ribosyl)glycinamide  (cytosol)
   Genes: Carnobacterium_maltaromaticum_A42_bc86__testmultiplegenomes.RAST.CDS.3192

40. N6 1 2 dicarboxyethylAMP AMP lyase fumarate forming, EC 4.3.2.2
   N6-(1,2-Dicarboxyethyl)-AMP <=> AMP + Fumarate  (cytosol)
   Genes: Carnobacterium_maltaromaticum_A42_bc86__testmultiplegenomes.RAST.CDS.1129 or Carnobacterium_maltaromaticum_A42_bc86__testmultiplegenomes.RAST.CDS.1129

41. IMP L aspartate ligase GDP forming, EC 6.3.4.4
   GTP + L-Aspartate + IMP => Phosphate + 2 H+ + GDP + N6-(1,2-Dicarboxyethyl)-AMP  (cytosol)
   Genes: Carnobacterium_maltaromaticum_A42_bc86__testmultiplegenomes.RAST.CDS.35 or Carnobacterium_maltaromaticum_A42_bc86__testmultiplegenomes.RAST.CDS.34 or Carnobacterium_maltaromaticum_A42_bc86__testmultiplegenomes.RAST.CDS.33

42. Adenosine aminohydrolase, EC 3.5.4.4
   H2O + H+ + Adenosine => Ammonium + Inosine  (cytosol)
   Genes: Carnobacterium_maltaromaticum_A42_bc86__testmultiplegenomes.RAST.CDS.415 or Carnobacterium_maltaromaticum_A42_bc86__testmultiplegenomes.RAST.CDS.414

43. ATP GDP phosphotransferase, EC 2.7.4.6
   ATP + GDP => ADP + GTP  (cytosol)
   Genes: unknown gene

44. GTP phosphohydrolase, EC 3.6.1.15, 3.6.1.5, 3.6.5.1
   H2O + GTP => Phosphate + H+ + GDP  (cytosol)
   Genes: Carnobacterium_maltaromaticum_A42_bc86__testmultiplegenomes.RAST.CDS.1880

45. guanosine 3 5 bisdiphosphate 3 diphosphohydrolase, EC 3.1.7.2
   H2O + Guanosine 3',5'-bis(diphosphate) => Diphosphate + GDP  (cytosol)
   Genes: Carnobacterium_maltaromaticum_A42_bc86__testmultiplegenomes.RAST.CDS.2282 or Carnobacterium_maltaromaticum_A42_bc86__testmultiplegenomes.RAST.CDS.2280 or Carnobacterium_maltaromaticum_A42_bc86__testmultiplegenomes.RAST.CDS.2281

46. GTP diphosphohydrolase diphosphate forming, EC 3.6.1.19, 3.6.1.8
   H2O + GTP => 2 H+ + Diphosphate + GMP  (cytosol)
   Genes: Carnobacterium_maltaromaticum_A42_bc86__testmultiplegenomes.RAST.CDS.630

47. ATP GTP 3 diphosphotransferase, EC 2.7.6.5
   ATP + GTP => 2 H+ + AMP + Guanosine 3'-diphosphate 5'-triphosphate  (cytosol)
   Genes: (Carnobacterium_maltaromaticum_A42_bc86__testmultiplegenomes.RAST.CDS.2280 or Carnobacterium_maltaromaticum_A42_bc86__testmultiplegenomes.RAST.CDS.2281 or Carnobacterium_maltaromaticum_A42_bc86__testmultiplegenomes.RAST.CDS.2282) or (Carnobacterium_maltaromaticum_A42_bc86__testmultiplegenomes.RAST.CDS.2977 or Carnobacterium_maltaromaticum_A42_bc86__testmultiplegenomes.RAST.CDS.2976)

48. GTP pyruvate 2 O phosphotransferase, EC 2.7.1.40
   Pyruvate + GTP => H+ + Phosphoenolpyruvate + GDP  (cytosol)
   Genes: Carnobacterium_maltaromaticum_A42_bc86__testmultiplegenomes.RAST.CDS.1949 or Carnobacterium_maltaromaticum_A42_bc86__testmultiplegenomes.RAST.CDS.1951 or Carnobacterium_maltaromaticum_A42_bc86__testmultiplegenomes.RAST.CDS.1950

49. dATP pyruvate 2 O phosphotransferase, EC 2.7.1.40
   Pyruvate + DATP <=> H+ + Phosphoenolpyruvate + DADP  (cytosol)
   Genes: Carnobacterium_maltaromaticum_A42_bc86__testmultiplegenomes.RAST.CDS.1950 or Carnobacterium_maltaromaticum_A42_bc86__testmultiplegenomes.RAST.CDS.1951 or Carnobacterium_maltaromaticum_A42_bc86__testmultiplegenomes.RAST.CDS.1949

50. ATP dAMP phosphotransferase, EC 2.7.4.11, 2.7.4.3
   ATP + H+ + DAMP <=> ADP + DADP  (cytosol)
   Genes: Carnobacterium_maltaromaticum_A42_bc86__testmultiplegenomes.RAST.CDS.4283 or Carnobacterium_maltaromaticum_A42_bc86__testmultiplegenomes.RAST.CDS.4284

51. dGTP pyruvate 2 O phosphotransferase, EC 2.7.1.40
   Pyruvate + DGTP <=> H+ + Phosphoenolpyruvate + DGDP  (cytosol)
   Genes: Carnobacterium_maltaromaticum_A42_bc86__testmultiplegenomes.RAST.CDS.1950 or Carnobacterium_maltaromaticum_A42_bc86__testmultiplegenomes.RAST.CDS.1951 or Carnobacterium_maltaromaticum_A42_bc86__testmultiplegenomes.RAST.CDS.1949

52. ATP dGMP phosphotransferase, EC 2.7.4.12, 2.7.4.8
   ATP + H+ + DGMP <=> ADP + DGDP  (cytosol)
   Genes: Carnobacterium_maltaromaticum_A42_bc86__testmultiplegenomes.RAST.CDS.1867

53. Inosine 5 triphosphate pyrophosphohydrolase, EC 3.6.1.-, 3.6.1.19, 3.6.1.8
   H2O + ITP => 2 H+ + Diphosphate + IMP  (cytosol)
   Genes: Carnobacterium_maltaromaticum_A42_bc86__testmultiplegenomes.RAST.CDS.2768

54. ADP ribose ribophosphohydrolase, EC 3.6.1.-, 3.6.1.13, 3.6.1.21
   H2O + ADPribose => 2 H+ + AMP + Alpha-D-Ribose 5-phosphate  (cytosol)
   Genes: Carnobacterium_maltaromaticum_A42_bc86__testmultiplegenomes.RAST.CDS.1559

55. XTP pyrophosphohydrolase, EC 3.6.1.-, 3.6.1.19, 3.6.1.66
   H2O + XTP => 2 H+ + Diphosphate + Xanthosine 5'-phosphate  (cytosol)
   Genes: Carnobacterium_maltaromaticum_A42_bc86__testmultiplegenomes.RAST.CDS.2768

56. 2 Deoxyinosine 5 triphosphate pyrophosphohydrolase, EC 3.6.1.-, 3.6.1.19
   H2O + DITP(4-) => 2 H+ + Diphosphate + DIMP C10H12N4O7P  (cytosol)
   Genes: Carnobacterium_maltaromaticum_A42_bc86__testmultiplegenomes.RAST.CDS.2768

57. 2 3 Cyclic AMP 3 nucleotidohydrolase, EC 3.1.4.16
   H2O + 2',3'-Cyclic AMP => H+ + 3 AMP  (cytosol)
   Genes: Carnobacterium_maltaromaticum_A42_bc86__testmultiplegenomes.RAST.CDS.699 or Carnobacterium_maltaromaticum_A42_bc86__testmultiplegenomes.RAST.CDS.2852

58. 2 3 Cyclic GMP 3 nucleotidohydrolase, EC 3.1.4.16
   H2O + 2',3'-Cyclic GMP => H+ + Guanosine 3 phosphate  (cytosol)
   Genes: Carnobacterium_maltaromaticum_A42_bc86__testmultiplegenomes.RAST.CDS.2852 or Carnobacterium_maltaromaticum_A42_bc86__testmultiplegenomes.RAST.CDS.699

59. R06605
   5hxudidzcba => CO2 + alltn_R  (cytosol)
   Genes: unknown gene

60. 2 Deoxyadenosine 5 diphosphate oxidized thioredoxin 2 oxidoreductase, EC 1.17.4.1
   ADP + Reduced thioredoxin => H2O + DADP + Oxidized thioredoxin  (cytosol)
   Genes: Carnobacterium_maltaromaticum_A42_bc86__testmultiplegenomes.RAST.CDS.4219 and (Carnobacterium_maltaromaticum_A42_bc86__testmultiplegenomes.RAST.CDS.4221 or Carnobacterium_maltaromaticum_A42_bc86__testmultiplegenomes.RAST.CDS.4220) and Carnobacterium_maltaromaticum_A42_bc86__testmultiplegenomes.RAST.CDS.4222

61. 2 Deoxyadenosine 5 triphosphate oxydized thioredoxin 2 oxidoreductase, EC 1.17.4.2
   ATP + Reduced thioredoxin => H2O + DATP + Oxidized thioredoxin  (cytosol)
   Genes: Carnobacterium_maltaromaticum_A42_bc86__testmultiplegenomes.RAST.CDS.1489

62. 2 Deoxyguanosine 5 diphosphate oxidized thioredoxin 2 oxidoreductase, EC 1.17.4.1
   GDP + Reduced thioredoxin => H2O + DGDP + Oxidized thioredoxin  (cytosol)
   Genes: ((Carnobacterium_maltaromaticum_A42_bc86__testmultiplegenomes.RAST.CDS.4220 or Carnobacterium_maltaromaticum_A42_bc86__testmultiplegenomes.RAST.CDS.4221) and Carnobacterium_maltaromaticum_A42_bc86__testmultiplegenomes.RAST.CDS.4219 and Carnobacterium_maltaromaticum_A42_bc86__testmultiplegenomes.RAST.CDS.4222) or (Carnobacterium_maltaromaticum_A42_bc86__testmultiplegenomes.RAST.CDS.2990 or Carnobacterium_maltaromaticum_A42_bc86__testmultiplegenomes.RAST.CDS.2791)

63. 2 Deoxyguanosine 5 triphosphate oxydized thioredoxin 2 oxidoreductase, EC 1.17.4.2
   GTP + Reduced thioredoxin => H2O + DGTP + Oxidized thioredoxin  (cytosol)
   Genes: Carnobacterium_maltaromaticum_A42_bc86__testmultiplegenomes.RAST.CDS.1489

64. 2 Deoxyguanosine 5 triphosphate diphosphohydrolase, EC 3.6.1.-, 3.6.1.19
   H2O + DGTP => 2 H+ + Diphosphate + DGMP  (cytosol)
   Genes: Carnobacterium_maltaromaticum_A42_bc86__testmultiplegenomes.RAST.CDS.630

65. 2 Deoxyguanosine 5 monophosphate phosphohydrolase, EC 3.1.3.5
   H2O + DGMP => Phosphate + Deoxyguanosine  (cytosol)
   Genes: (Carnobacterium_maltaromaticum_A42_bc86__testmultiplegenomes.RAST.CDS.234 or Carnobacterium_maltaromaticum_A42_bc86__testmultiplegenomes.RAST.CDS.237 or Carnobacterium_maltaromaticum_A42_bc86__testmultiplegenomes.RAST.CDS.236 or Carnobacterium_maltaromaticum_A42_bc86__testmultiplegenomes.RAST.CDS.4449 or Carnobacterium_maltaromaticum_A42_bc86__testmultiplegenomes.RAST.CDS.4450 or Carnobacterium_maltaromaticum_A42_bc86__testmultiplegenomes.RAST.CDS.235) or (Carnobacterium_maltaromaticum_A42_bc86__testmultiplegenomes.RAST.CDS.3328 or Carnobacterium_maltaromaticum_A42_bc86__testmultiplegenomes.RAST.CDS.3327)

66. dGTP triphosphohydrolase, EC 3.1.5.1
   H2O + DGTP <=> Inorganic triphosphate + Deoxyguanosine  (cytosol)
   Genes: Carnobacterium_maltaromaticum_A42_bc86__testmultiplegenomes.RAST.CDS.1367 or Carnobacterium_maltaromaticum_A42_bc86__testmultiplegenomes.RAST.CDS.3526

67. ATP deoxyguanosine 5 phosphotransferase, EC 2.7.1.113
   ATP + Deoxyguanosine => ADP + H+ + DGMP  (cytosol)
   Genes: Carnobacterium_maltaromaticum_A42_bc86__testmultiplegenomes.RAST.CDS.3116 and Carnobacterium_maltaromaticum_A42_bc86__testmultiplegenomes.RAST.CDS.3116

68. S plus Allantoin amidohydrolase, EC 3.5.2.5
   H2O + (S)-(+)-allantoin => H+ + Allantoate  (cytosol)
   Genes: Carnobacterium_maltaromaticum_A42_bc86__testmultiplegenomes.RAST.CDS.245 or Carnobacterium_maltaromaticum_A42_bc86__testmultiplegenomes.RAST.CDS.244 or Carnobacterium_maltaromaticum_A42_bc86__testmultiplegenomes.RAST.CDS.246

69. allantoate amidinohydrolase decarboxylating, EC 3.5.3.9
   H2O + 2 H+ + Allantoate => CO2 + Ammonium + urdgly  (cytosol)
   Genes: Carnobacterium_maltaromaticum_A42_bc86__testmultiplegenomes.RAST.CDS.2199

70. Ureidoglycine aminohydrolase, EC 3.5.3.-, 3.5.3.26
   H2O + urdgly <=> Ammonium + (-)-Ureidoglycolate  (cytosol)
   Genes: Carnobacterium_maltaromaticum_A42_bc86__testmultiplegenomes.RAST.CDS.2199

71. S Ureidoglycolate NAD plus oxidoreductase, EC 1.1.1.154, 1.1.1.350
   NAD+ + (-)-Ureidoglycolate <=> H+ + NADH + Oxalureate  (cytosol)
   Genes: Carnobacterium_maltaromaticum_A42_bc86__testmultiplegenomes.RAST.CDS.2193 or Carnobacterium_maltaromaticum_A42_bc86__testmultiplegenomes.RAST.CDS.2195 or Carnobacterium_maltaromaticum_A42_bc86__testmultiplegenomes.RAST.CDS.2194 or Carnobacterium_maltaromaticum_A42_bc86__testmultiplegenomes.RAST.CDS.2191 or Carnobacterium_maltaromaticum_A42_bc86__testmultiplegenomes.RAST.CDS.2192

72. S Ureidoglycolate NADP plus oxidoreductase, EC 1.1.1.154
   NADP+ + (-)-Ureidoglycolate <=> H+ + NADPH + Oxalureate  (cytosol)
   Genes: Carnobacterium_maltaromaticum_A42_bc86__testmultiplegenomes.RAST.CDS.2192 or Carnobacterium_maltaromaticum_A42_bc86__testmultiplegenomes.RAST.CDS.2191 or Carnobacterium_maltaromaticum_A42_bc86__testmultiplegenomes.RAST.CDS.2194 or Carnobacterium_maltaromaticum_A42_bc86__testmultiplegenomes.RAST.CDS.2195 or Carnobacterium_maltaromaticum_A42_bc86__testmultiplegenomes.RAST.CDS.2193

73. 2 Deoxyadenosine 5 monophosphate phosphohydrolase, EC 3.1.3.5
   H2O + DAMP => Phosphate + Deoxyadenosine  (cytosol)
   Genes: Carnobacterium_maltaromaticum_A42_bc86__testmultiplegenomes.RAST.CDS.234 or Carnobacterium_maltaromaticum_A42_bc86__testmultiplegenomes.RAST.CDS.237 or Carnobacterium_maltaromaticum_A42_bc86__testmultiplegenomes.RAST.CDS.236 or Carnobacterium_maltaromaticum_A42_bc86__testmultiplegenomes.RAST.CDS.4449 or Carnobacterium_maltaromaticum_A42_bc86__testmultiplegenomes.RAST.CDS.235 or Carnobacterium_maltaromaticum_A42_bc86__testmultiplegenomes.RAST.CDS.4450

74. ATP deoxyadenosine 5 phosphotransferase, EC 2.7.1.76
   ATP + Deoxyadenosine => ADP + H+ + DAMP  (cytosol)
   Genes: Carnobacterium_maltaromaticum_A42_bc86__testmultiplegenomes.RAST.CDS.3116 and Carnobacterium_maltaromaticum_A42_bc86__testmultiplegenomes.RAST.CDS.3116

75. Deoxyadenosine aminohydrolase, EC 3.5.4.4
   H2O + H+ + Deoxyadenosine => Ammonium + Deoxyinosine  (cytosol)
   Genes: Carnobacterium_maltaromaticum_A42_bc86__testmultiplegenomes.RAST.CDS.415 or Carnobacterium_maltaromaticum_A42_bc86__testmultiplegenomes.RAST.CDS.414

Genes: Carnobacterium_maltaromaticum_A42_bc86__testmultiplegenomes.RAST.CDS.630, Carnobacterium_maltaromaticum_A42_bc86__testmultiplegenomes.RAST.CDS.2978, Carnobacterium_maltaromaticum_A42_bc86__testmultiplegenomes.RAST.CDS.4284, Carnobacterium_maltaromaticum_A42_bc86__testmultiplegenomes.RAST.CDS.4283, Carnobacterium_maltaromaticum_A42_bc86__testmultiplegenomes.RAST.CDS.2183, Carnobacterium_maltaromaticum_A42_bc86__testmultiplegenomes.RAST.CDS.2184, Carnobacterium_maltaromaticum_A42_bc86__testmultiplegenomes.RAST.CDS.353, Carnobacterium_maltaromaticum_A42_bc86__testmultiplegenomes.RAST.CDS.352, Carnobacterium_maltaromaticum_A42_bc86__testmultiplegenomes.RAST.CDS.234, Carnobacterium_maltaromaticum_A42_bc86__testmultiplegenomes.RAST.CDS.237, Carnobacterium_maltaromaticum_A42_bc86__testmultiplegenomes.RAST.CDS.236, Carnobacterium_maltaromaticum_A42_bc86__testmultiplegenomes.RAST.CDS.4449, Carnobacterium_maltaromaticum_A42_bc86__testmultiplegenomes.RAST.CDS.4450, Carnobacterium_maltaromaticum_A42_bc86__testmultiplegenomes.RAST.CDS.235, Carnobacterium_maltaromaticum_A42_bc86__testmultiplegenomes.RAST.CDS.2468, Carnobacterium_maltaromaticum_A42_bc86__testmultiplegenomes.RAST.CDS.1867, Carnobacterium_maltaromaticum_A42_bc86__testmultiplegenomes.RAST.CDS.1880, Carnobacterium_maltaromaticum_A42_bc86__testmultiplegenomes.RAST.CDS.2282, Carnobacterium_maltaromaticum_A42_bc86__testmultiplegenomes.RAST.CDS.2280, Carnobacterium_maltaromaticum_A42_bc86__testmultiplegenomes.RAST.CDS.2281, Carnobacterium_maltaromaticum_A42_bc86__testmultiplegenomes.RAST.CDS.2977, Carnobacterium_maltaromaticum_A42_bc86__testmultiplegenomes.RAST.CDS.2976, Carnobacterium_maltaromaticum_A42_bc86__testmultiplegenomes.RAST.CDS.1949, Carnobacterium_maltaromaticum_A42_bc86__testmultiplegenomes.RAST.CDS.1951, Carnobacterium_maltaromaticum_A42_bc86__testmultiplegenomes.RAST.CDS.1950, Carnobacterium_maltaromaticum_A42_bc86__testmultiplegenomes.RAST.CDS.2768, Carnobacterium_maltaromaticum_A42_bc86__testmultiplegenomes.RAST.CDS.1559, Carnobacterium_maltaromaticum_A42_bc86__testmultiplegenomes.RAST.CDS.3198, Carnobacterium_maltaromaticum_A42_bc86__testmultiplegenomes.RAST.CDS.1129, Carnobacterium_maltaromaticum_A42_bc86__testmultiplegenomes.RAST.CDS.3194, Carnobacterium_maltaromaticum_A42_bc86__testmultiplegenomes.RAST.CDS.3193, Carnobacterium_maltaromaticum_A42_bc86__testmultiplegenomes.RAST.CDS.3195, Carnobacterium_maltaromaticum_A42_bc86__testmultiplegenomes.RAST.CDS.250, Carnobacterium_maltaromaticum_A42_bc86__testmultiplegenomes.RAST.CDS.251, Carnobacterium_maltaromaticum_A42_bc86__testmultiplegenomes.RAST.CDS.77, Carnobacterium_maltaromaticum_A42_bc86__testmultiplegenomes.RAST.CDS.636, Carnobacterium_maltaromaticum_A42_bc86__testmultiplegenomes.RAST.CDS.635, Carnobacterium_maltaromaticum_A42_bc86__testmultiplegenomes.RAST.CDS.35, Carnobacterium_maltaromaticum_A42_bc86__testmultiplegenomes.RAST.CDS.34, Carnobacterium_maltaromaticum_A42_bc86__testmultiplegenomes.RAST.CDS.33, Carnobacterium_maltaromaticum_A42_bc86__testmultiplegenomes.RAST.CDS.3605, Carnobacterium_maltaromaticum_A42_bc86__testmultiplegenomes.RAST.CDS.4405, Carnobacterium_maltaromaticum_A42_bc86__testmultiplegenomes.RAST.CDS.4404, Carnobacterium_maltaromaticum_A42_bc86__testmultiplegenomes.RAST.CDS.1657, Carnobacterium_maltaromaticum_A42_bc86__testmultiplegenomes.RAST.CDS.1658, Carnobacterium_maltaromaticum_A42_bc86__testmultiplegenomes.RAST.CDS.415, Carnobacterium_maltaromaticum_A42_bc86__testmultiplegenomes.RAST.CDS.414, Carnobacterium_maltaromaticum_A42_bc86__testmultiplegenomes.RAST.CDS.2045, Carnobacterium_maltaromaticum_A42_bc86__testmultiplegenomes.RAST.CDS.3464, Carnobacterium_maltaromaticum_A42_bc86__testmultiplegenomes.RAST.CDS.1958, Carnobacterium_maltaromaticum_A42_bc86__testmultiplegenomes.RAST.CDS.1367, Carnobacterium_maltaromaticum_A42_bc86__testmultiplegenomes.RAST.CDS.3526, Carnobacterium_maltaromaticum_A42_bc86__testmultiplegenomes.RAST.CDS.3116, Carnobacterium_maltaromaticum_A42_bc86__testmultiplegenomes.RAST.CDS.3328, Carnobacterium_maltaromaticum_A42_bc86__testmultiplegenomes.RAST.CDS.3327, Carnobacterium_maltaromaticum_A42_bc86__testmultiplegenomes.RAST.CDS.1121, Carnobacterium_maltaromaticum_A42_bc86__testmultiplegenomes.RAST.CDS.2199, Carnobacterium_maltaromaticum_A42_bc86__testmultiplegenomes.RAST.CDS.2193, Carnobacterium_maltaromaticum_A42_bc86__testmultiplegenomes.RAST.CDS.2195, Carnobacterium_maltaromaticum_A42_bc86__testmultiplegenomes.RAST.CDS.2194, Carnobacterium_maltaromaticum_A42_bc86__testmultiplegenomes.RAST.CDS.2191, Carnobacterium_maltaromaticum_A42_bc86__testmultiplegenomes.RAST.CDS.2192, Carnobacterium_maltaromaticum_A42_bc86__testmultiplegenomes.RAST.CDS.699, Carnobacterium_maltaromaticum_A42_bc86__testmultiplegenomes.RAST.CDS.2852, Carnobacterium_maltaromaticum_A42_bc86__testmultiplegenomes.RAST.CDS.3192, Carnobacterium_maltaromaticum_A42_bc86__testmultiplegenomes.RAST.CDS.3197, Carnobacterium_maltaromaticum_A42_bc86__testmultiplegenomes.RAST.CDS.3196, Carnobacterium_maltaromaticum_A42_bc86__testmultiplegenomes.RAST.CDS.3201, Carnobacterium_maltaromaticum_A42_bc86__testmultiplegenomes.RAST.CDS.3202, Carnobacterium_maltaromaticum_A42_bc86__testmultiplegenomes.RAST.CDS.3200, Carnobacterium_maltaromaticum_A42_bc86__testmultiplegenomes.RAST.CDS.3199, Carnobacterium_maltaromaticum_A42_bc86__testmultiplegenomes.RAST.CDS.3203, Carnobacterium_maltaromaticum_A42_bc86__testmultiplegenomes.RAST.CDS.1127, Carnobacterium_maltaromaticum_A42_bc86__testmultiplegenomes.RAST.CDS.1128, Carnobacterium_maltaromaticum_A42_bc86__testmultiplegenomes.RAST.CDS.1126, Carnobacterium_maltaromaticum_A42_bc86__testmultiplegenomes.RAST.CDS.4219, Carnobacterium_maltaromaticum_A42_bc86__testmultiplegenomes.RAST.CDS.4221, Carnobacterium_maltaromaticum_A42_bc86__testmultiplegenomes.RAST.CDS.4220, Carnobacterium_maltaromaticum_A42_bc86__testmultiplegenomes.RAST.CDS.4222, Carnobacterium_maltaromaticum_A42_bc86__testmultiplegenomes.RAST.CDS.1489, Carnobacterium_maltaromaticum_A42_bc86__testmultiplegenomes.RAST.CDS.2990, Carnobacterium_maltaromaticum_A42_bc86__testmultiplegenomes.RAST.CDS.2791, Carnobacterium_maltaromaticum_A42_bc86__testmultiplegenomes.RAST.CDS.245, Carnobacterium_maltaromaticum_A42_bc86__testmultiplegenomes.RAST.CDS.244, Carnobacterium_maltaromaticum_A42_bc86__testmultiplegenomes.RAST.CDS.246

Subsystem: Purine metabolism